SRR9220337.asm1 (Gibbons-Lab/2021_microbiome_course_data): Tyrosine metabolism
Organism: an organism or community that the file does not name
5 reactions and 3 genes.
The model file names no subsystems; reactions are grouped by the subsystem or pathway that their identifiers have in BiGG, VMH, KEGG or MetaCyc, so a group may be only a fragment of its pathway.

1. Homogentisateoxygen 1 2 oxidoreductase  decyclizing (HGNTOR), EC 1.13.11.5
   Homogentisate + O2 → 4 Maleylacetoacetate + H+  (cytosol)

2. Maleylacetoacetate isomerase (MACACI), EC 5.2.1.2
   4 Maleylacetoacetate → 4 Fumarylacetoacetate  (cytosol)
   Genes: k141_289_44

3. Fumarylacetoacetase (FUMAC), EC 3.7.1.2
   4 Fumarylacetoacetate + H2O → Acetoacetate + Fumarate + H+  (cytosol)

4. 2-hydroxyhepta-2,4-diene-1,7-dioate isomerase (HHDDI)
   2-Hydroxyhepta-2-4-dienedioate ⇌ 2-Oxohept-3-ene-1,7-dioate  (cytosol)
   Genes: k141_688_62

5. 2-oxo-hept-3-ene-1,7-dioate hydratase (OHEDH), EC 4.2.1.-
   2-Oxohept-3-ene-1,7-dioate + H2O → 2,4-Dihydroxyhept-2-enedioate  (cytosol)
   Genes: k141_688_66